Organism: Homo sapiens
Category: Metabolite Pathway / Metabolic

## Summary
A triglyceride (TG, triacylglycerol, TAG, or triacylglyceride) is an ester derived from glycerol and three fatty acids. Triglycerides are the main constituents of body fat in humans and other animals, as well as vegetable fat. They are also present in the blood to enable the bidirectional transference of adipose fat and blood glucose from the liver, and are a major component of human skin oils. (Wikipedia) De novo biosynthesis of triglycerides is also known as the phosphatidic acid pathway, and it is mainly associated with the liver and adipose tissue. All membrane-localized enzymes are coloured dark green in the image. First, dihydroxyacetone phosphate (or glycerone phosphate) from glycolysis is used by the cytosolic enzyme glycerol-3-phosphate dehydrogenase [NAD(+)] to synthesize sn-glycerol 3-phosphate. Second, the mitochondrial outer membrane enzyme glycerol-3-phosphate acyltransferase esterifies an acyl-group to the sn-1 position of sn-glycerol 3-phosphate to form 1-acyl-sn-glycerol 3-phosphate (lysophosphatidic acid or LPA). The next three steps are localized to the endoplasmic reticulum membrane. The enzyme 1-acyl-sn-glycerol-3-phosphate acyltransferase converts LPA into phosphatidic acid (1,2-diacyl-sn-glycerol 3-phosphate) by esterifying an acyl-group to the sn-2 position of the glycerol backbone. Next, magnesium-dependent phosphatidate phosphatase catalyzes the conversion of phosphatidic acid into diacylglycerol. Last, the enzyme diacylglycerol O-acyltransferase synthesizes triacylglycerol from diacylglycerol and a fatty acyl-CoA.

## Reactions and transport
1. NADH + Dihydroxyacetone phosphate + Hydrogen Ion => NAD + Glycerol 3-phosphate; enzyme: Glycerol-3-phosphate dehydrogenase [NAD(+)], cytoplasmic (GPD1)
2. Eicosanoyl-CoA + Glycerol 3-phosphate => Coenzyme A + LPA(20:0/0:0); enzyme: Glycerol-3-phosphate acyltransferase 1, mitochondrial (GPAM)
3. LPA(20:0/0:0) + Isotridecanoyl-CoA => Coenzyme A + PA(20:0/i-13:0); enzyme: 1-acyl-sn-glycerol-3-phosphate acyltransferase alpha (AGPAT1)
4. Water + PA(20:0/i-13:0) => DG(20:0/i-13:0/0:0) + Phosphate; enzyme: Phosphatidate phosphatase LPIN1 (LPIN1)
5. DG(20:0/i-13:0/0:0) + Isotetradecanoyl-CoA => Coenzyme A + TG(20:0/i-13:0/i-14:0); enzyme: Diacylglycerol O-acyltransferase 1 (DGAT1)

## Linked pathways
Glycolysis via Dihydroxyacetone phosphate

## Proteins
Glycerol-3-phosphate acyltransferase 1, mitochondrial (GPAM, Q9HCL2); Glycerol-3-phosphate dehydrogenase [NAD(+)], cytoplasmic (GPD1, P21695); 1-acyl-sn-glycerol-3-phosphate acyltransferase alpha (AGPAT1, Q99943); Diacylglycerol O-acyltransferase 1 (DGAT1, O75907); Phosphatidate phosphatase LPIN1 (LPIN1, Q14693)

## Metabolites
Coenzyme A; DG(20:0/i-13:0/0:0); Dihydroxyacetone phosphate; Eicosanoyl-CoA; Glycerol 3-phosphate; Hydrogen Ion; Isotetradecanoyl-CoA; Isotridecanoyl-CoA; LPA(20:0/0:0); NAD; NADH; PA(20:0/i-13:0); Phosphate; TG(20:0/i-13:0/i-14:0); Water

## References
PMID 18238778, PMID 21873652, PMID 16214399, PMID 8944226, PMID 24549054, PMID 7772607, PMID 14702039, PMID 17974005

Pathway: De Novo Triacylglycerol Biosynthesis TG(20:0/i-13:0/i-14:0) (SMP0034118, PW035020)